Starch and sucrose metabolism in Synechocystis sp. PCC 6803
Subsystem of OptFlux repository model iJN678, a genome-scale metabolic model of Synechocystis sp. PCC 6803. It holds 12 reactions and 11 genes.

1. galactokinase (GALK), EC 2.7.1.6
   ATP + D-Galactose -> ADP + H+ + alpha-D-Galactose 1-phosphate  (cytosplasm)

2. alpha-glucosidase (MALT), EC 3.2.1.20
   H2O + Maltose -> 2 D-Glucose  (cytosplasm)
   Genes: sll1676

3. UTP-glucose-1-phosphate uridylyltransferase (GALU), EC 2.7.7.9
   H+ + UTP + D-Glucose 1-phosphate <-> Diphosphate + UDPglucose  (cytosplasm)

4. sucrose phosphate synthase (SPS), EC 2.4.1.14
   D-Fructose 6-phosphate + UDPglucose -> H+ + UDP + Sucrose 6-phosphate  (cytosplasm)
   Genes: sll0045

5. sucrose-phosphate phosphatase (SPP), EC 3.1.3.24
   H2O + Sucrose 6-phosphate -> Phosphate + Sucrose  (cytosplasm)
   Genes: slr0953

6. 1,4-alpha-glucan branching enzyme (glycogen -> bglycogen) (GLBRAN2), EC 2.4.1.18
   Glycogen -> branching glycogen  (cytosplasm)
   Genes: sll0158

7. glycogen phosphorylase (GLCP2), EC 2.4.1.1
   Phosphate + branching glycogen -> D-Glucose 1-phosphate  (cytosplasm)
   Genes: (sll1356) or (slr1367)

8. glucose-1-phosphate adenylyltransferase (GLGC), EC 2.7.7.27
   ATP + H+ + D-Glucose 1-phosphate -> Diphosphate + ADPglucose  (cytosplasm)
   Genes: slr1176

9. glycogen synthase (ADPGlc) (GLCS1), EC 2.4.1.21
   ADPglucose -> ADP + H+ + Glycogen  (cytosplasm)
   Genes: sll0945 or sll1393

10. glycogen phosphorylase (GLCP), EC 2.4.1.1
   Phosphate + Glycogen -> D-Glucose 1-phosphate  (cytosplasm)
   Genes: sll0158 or sll1356 or slr1367

11. glucosylglycerol-phosphate synthase (GGPS), EC 2.4.1.213
   Glycerol 3-phosphate + ADPglucose -> ADP + H+ + 2-(beta-D-Glucosyl)-sn-glycerol 3-phosphate  (cytosplasm)
   Genes: sll1566

12. glucosylglycerol 3-phosphatase (GGPP), EC 3.1.3.69
   H2O + 2-(beta-D-Glucosyl)-sn-glycerol 3-phosphate -> Phosphate + 2-(beta-D-Glucosyl)-sn-glycerol  (cytosplasm)
   Genes: slr0746

Genes: sll0158, sll1356, slr1367, sll0945, sll1393, slr1176, sll1676, sll0045, slr0953, sll1566, slr0746